One subsystem of ER (cumbof/muODE), a genome-scale metabolic model of an organism or community that the file does not name: 15 reactions and 13 genes.

1. ATP phosphohydrolase (disaccharide-importing), EC 3.6.3.18
   H2O [cytosol] + ATP [cytosol] + LACT [extracellular space] => Phosphate [cytosol] + H+ [cytosol] + ADP [cytosol] + LACT [cytosol]
   Genes: CP001107_1_1200 or CP001107_1_1201 or CP001107_1_1923 or CP001107_1_2027

2. Lactose galactohydrolase, EC 3.2.1.108
   H2O + LACT => D-Glucose + Galactose  (cytosol)
   Genes: CP001107_1_1141 or CP001107_1_1202 or CP001107_1_1796 or CP001107_1_1797 or CP001107_1_2170 or CP001107_1_3252

3. Lactose galactohydrolase, EC 3.2.1.108
   H2O + LACT => Galactose + ALPHA-D-GLUCOSE  (cytosol)
   Genes: CP001107_1_1141 or CP001107_1_1202 or CP001107_1_1796 or CP001107_1_1797 or CP001107_1_2170 or CP001107_1_3252

4. Lactose galactohydrolase, EC 3.2.1.108
   H2O + LACT => beta D-Galactose + ALPHA-D-GLUCOSE  (cytosol)
   Genes: CP001107_1_1141 or CP001107_1_1202 or CP001107_1_1796 or CP001107_1_1797 or CP001107_1_2170

5. Lactase, EC 3.2.1.108
   H2O + LACT => beta-D-Glucose + beta D-Galactose  (cytosol)
   Genes: CP001107_1_1141 or CP001107_1_1202 or CP001107_1_1796 or CP001107_1_1797 or CP001107_1_2170

6. ATP phosphohydrolase (disaccharide-importing), EC 7.5.2.1
   H2O [cytosol] + ATP [cytosol] + Amylotriose [extracellular space] => Phosphate [cytosol] + H+ [cytosol] + ADP [cytosol] + Amylotriose [cytosol]
   Genes: CP001107_1_1923 or CP001107_1_2027 or CP001107_1_2188

7. ATP phosphohydrolase (disaccharide-importing), EC 7.5.2.2
   H2O [cytosol] + ATP [cytosol] + Maltoheptaose [extracellular space] => Phosphate [cytosol] + H+ [cytosol] + ADP [cytosol] + Maltoheptaose [cytosol]
   Genes: CP001107_1_1923 or CP001107_1_2027

8. ATP phosphohydrolase (disaccharide-importing), EC 3.6.3.18
   H2O [cytosol] + ATP [cytosol] + TRHL [extracellular space] => Phosphate [cytosol] + H+ [cytosol] + ADP [cytosol] + TRHL [cytosol]
   Genes: CP001107_1_1923 or CP001107_1_2027

9. ATP phosphohydrolase (disaccharide-importing), EC 3.6.3.18
   H2O [cytosol] + ATP [cytosol] + Stachyose [extracellular space] => Phosphate [cytosol] + H+ [cytosol] + ADP [cytosol] + Stachyose [cytosol]
   Genes: CP001107_1_1923 or CP001107_1_2027 or CP001107_1_424

10. ATP phosphohydrolase (lbeta-lactose importing), EC 7.5.2.2
   H2O [cytosol] + ATP [cytosol] + beta-Lactose [extracellular space] => Phosphate [cytosol] + H+ [cytosol] + ADP [cytosol] + beta-Lactose [cytosol]
   Genes: CP001107_1_1923 or CP001107_1_2027

11. Lactose galactohydrolase, EC 3.2.1.108
   H2O + beta-Lactose => beta-D-Glucose + beta D-Galactose  (cytosol)
   Genes: CP001107_1_1141 or CP001107_1_1202 or CP001107_1_1796 or CP001107_1_1797 or CP001107_1_2170

12. Lactose galactohydrolase, EC 3.2.1.108
   H2O + beta-Lactose => D-Glucose + Galactose  (cytosol)
   Genes: CP001107_1_1141 or CP001107_1_1202 or CP001107_1_1796 or CP001107_1_1797 or CP001107_1_2170

13. Lacto-N-biose ABC transporter, EC 7.5.2.2
   H2O [cytosol] + ATP [cytosol] + Lacto-N-biose [extracellular space] => Phosphate [cytosol] + H+ [cytosol] + ADP [cytosol] + Lacto-N-biose [cytosol]
   Genes: CP001107_1_1923 or CP001107_1_2027

14. beta-D-Galactopyranosyl-(13)-N-acetyl-D-hexosamine:phosphate galactosyltransferase, EC 2.4.1.211
   Phosphate + Lacto-N-biose => D-Galactose 1-phosphate + N-Acetyl-D-glucosamine  (cytosol)
   Genes: CP001107_1_122

15. beta-D-galactopyranosyl-(1->3)-N-acetyl-D-hexosamine:phosphate galactosyltransferase, EC 2.4.1.211
   Phosphate + Lacto-N-biose => D-Galactose 1-phosphate + N-Acetyl-beta-D-glucosamine  (cytosol)
   Genes: CP001107_1_122

Genes: CP001107_1_1141, CP001107_1_1202, CP001107_1_1796, CP001107_1_1797, CP001107_1_2170, CP001107_1_3252, CP001107_1_122, CP001107_1_1200, CP001107_1_1201, CP001107_1_1923, CP001107_1_2027, CP001107_1_2188, CP001107_1_424

Subsystem: LNT-DEGRADATION